# Pyruvate metabolism - Methylobacterium sp. AMS5
KEGG pathway meta00620
Organism: Methylobacterium sp. AMS5 (Prokaryotes > Bacteria > Alphaproteobacteria > Methylobacterium)
Genes are placed on KEGG's reference pathway by orthology. The organism may not use every step.
Class: Metabolism > Carbohydrate metabolism

Pyruvate oxidation, pyruvate => acetyl-CoA (module M00307, complete in this genome)
(1) Pyruvate + Thiamin diphosphate => 2-(alpha-Hydroxyethyl)thiamine diphosphate. Pyruvate + Thiamin diphosphate <=> 2-(alpha-Hydroxyethyl)thiamine diphosphate + CO2 (R00014, EC 1.2.4.1). Catalysed by pyruvate dehydrogenase E1 component subunit alpha: Y590_13440; pyruvate dehydrogenase E1 component subunit beta: Y590_13445.
(2) 2-(alpha-Hydroxyethyl)thiamine diphosphate + Enzyme N6-(lipoyl)lysine <=> [Dihydrolipoyllysine-residue acetyltransferase] S-acetyldihydrolipoyllysine + Thiamin diphosphate (R03270, EC 1.2.4.1). Catalysed by pyruvate dehydrogenase E1 component subunit alpha: Y590_13440; pyruvate dehydrogenase E1 component subunit beta: Y590_13445.
(3) [Dihydrolipoyllysine-residue acetyltransferase] S-acetyldihydrolipoyllysine <=> Acetyl-CoA + Enzyme N6-(dihydrolipoyl)lysine. Acetyl-CoA + Enzyme N6-(dihydrolipoyl)lysine <=> CoA + [Dihydrolipoyllysine-residue acetyltransferase] S-acetyldihydrolipoyllysine (R02569, EC 2.3.1.12). Catalysed by pyruvate dehydrogenase E2 component (dihydrolipoyllysine-residue acetyltransferase): Y590_13455.
  Alternative to steps 1-3: Pyruvate => Acetyl-CoA. Pyruvate + CoA + NAD+ <=> Acetyl-CoA + CO2 + NADH + H+ (R00209, EC 1.2.1.104). Catalysed by pyruvate dehydrogenase E1 component subunit alpha: Y590_13440; pyruvate dehydrogenase E1 component subunit beta: Y590_13445; dihydrolipoyl dehydrogenase: Y590_07765, Y590_13460, Y590_20340; pyruvate dehydrogenase E2 component (dihydrolipoyllysine-residue acetyltransferase): Y590_13455.
(4) Enzyme N6-(dihydrolipoyl)lysine <=> Enzyme N6-(lipoyl)lysine. Enzyme N6-(dihydrolipoyl)lysine + NAD+ <=> Enzyme N6-(lipoyl)lysine + NADH + H+ (R07618, EC 1.8.1.4). Catalysed by dihydrolipoyl dehydrogenase: Y590_07765, Y590_13460, Y590_20340.

Phosphate acetyltransferase-acetate kinase pathway, acetyl-CoA => acetate (module M00579, complete in this genome)
(1) Acetyl-CoA <=> Acetyl phosphate. Acetyl-CoA + Orthophosphate <=> CoA + Acetyl phosphate (R00230, EC 2.3.1.8). Catalysed by phosphate acetyltransferase: Y590_01247, Y590_16425.
(2) Acetyl phosphate <=> Acetate. ATP + Acetate <=> ADP + Acetyl phosphate (R00315, EC 2.7.2.1). Catalysed by acetate kinase: Y590_01820, Y590_17305.

CAM (Crassulacean acid metabolism), dark (module M00168, complete in this genome)
(1) Phosphoenolpyruvate + CO2 => Oxaloacetate. Orthophosphate + Oxaloacetate <=> H2O + Phosphoenolpyruvate + CO2 (R00345, EC 4.1.1.31). Catalysed by phosphoenolpyruvate carboxylase: Y590_08610, Y590_23210.
(2) Oxaloacetate <=> (S)-Malate. (S)-Malate + NAD+ <=> Oxaloacetate + NADH + H+ (R00342, EC 1.1.1.37). Catalysed by malate dehydrogenase: Y590_07735.

CAM (Crassulacean acid metabolism), light (module M00169, complete in this genome)
(1) (S)-Malate <=> Pyruvate + CO2. (S)-Malate + NADP+ <=> Pyruvate + CO2 + NADPH + H+ (R00216, EC 1.1.1.40). Catalysed by malate dehydrogenase (oxaloacetate-decarboxylating)(NADP+): Y590_03060.
(2) Pyruvate <=> Phosphoenolpyruvate. ATP + Pyruvate + Orthophosphate <=> AMP + Phosphoenolpyruvate + Diphosphate (R00206, EC 2.7.9.1). Catalysed by pyruvate, orthophosphate dikinase: Y590_13975.

Further reactions
  Phosphoenolpyruvate => Pyruvate. ATP + Pyruvate <=> ADP + Phosphoenolpyruvate (R00200, EC 2.7.1.40). Catalysed by pyruvate kinase: Y590_13210.
  Acetyl phosphate => Acetate. Acetyl phosphate + H2O <=> Acetate + Orthophosphate (R00317, EC 3.6.1.7). Catalysed by acylphosphatase: Y590_14545.
  Acetate <=> Acetyl-CoA. ATP + Acetate + CoA <=> ADP + Acetyl-CoA + Orthophosphate (R00229, EC 6.2.1.13). Catalysed by acetate---CoA ligase (ADP-forming): Y590_19215.
  Acetate <=> Acetyl adenylate. ATP + Acetate <=> Diphosphate + Acetyl adenylate (R00316, EC 6.2.1.1). Catalysed by acetyl-CoA synthetase: Y590_12240, Y590_22605.
  Acetyl adenylate <=> Acetyl-CoA. Acetyl adenylate + CoA <=> AMP + Acetyl-CoA (R00236, EC 6.2.1.1). Catalysed by acetyl-CoA synthetase: Y590_12240, Y590_22605.
  Acetyl-CoA => Acetoacetyl-CoA. 2 Acetyl-CoA <=> CoA + Acetoacetyl-CoA (R00238, EC 2.3.1.9). Catalysed by acetyl-CoA C-acetyltransferase: Y590_15845, Y590_17035, Y590_22175, Y590_22215.
  Pyruvate => Acetate. Pyruvate + Ubiquinone + H2O <=> Acetate + Ubiquinol + CO2 (R03145, EC 1.2.5.1). Catalysed by pyruvate dehydrogenase (quinone): Y590_07315.
  Acetyl-CoA => Malonyl-CoA. ATP + Acetyl-CoA + HCO3- <=> ADP + Orthophosphate + Malonyl-CoA (R00742, EC 6.4.1.2). Catalysed by acetyl-CoA carboxylase, biotin carboxylase subunit: Y590_04590; acetyl-CoA carboxylase carboxyl transferase subunit alpha: Y590_24165; acetyl-CoA carboxylase carboxyl transferase subunit beta: Y590_22660; acetyl-CoA carboxylase biotin carboxyl carrier protein: Y590_04585.
  Acetyl-CoA <=> Acetate. Acetyl-CoA + Propanoate <=> Acetate + Propanoyl-CoA (R00928, EC 2.8.3.1). Catalysed by propionate CoA-transferase: Y590_09880.
  Acetyl-CoA => alpha-Isopropylmalate. alpha-Isopropylmalate + CoA <=> Acetyl-CoA + 3-Methyl-2-oxobutanoic acid + H2O (R01213, EC 2.3.3.13). Catalysed by 2-isopropylmalate synthase: Y590_12850.
  (R)-Lactate <=> Pyruvate. (R)-Lactate + NAD+ <=> Pyruvate + NADH + H+ (R00704, EC 1.1.1.28). Catalysed by D-lactate dehydrogenase: Y590_16335.
  Oxaloacetate <=> Phosphoenolpyruvate. ATP + Oxaloacetate <=> ADP + Phosphoenolpyruvate + CO2 (R00341, EC 4.1.1.49). Catalysed by phosphoenolpyruvate carboxykinase (ATP): Y590_07715.
  Phosphoenolpyruvate => Pyruvate. Nucleoside triphosphate + Pyruvate <=> NDP + Phosphoenolpyruvate (R02320, EC 2.7.1.40). Catalysed by pyruvate kinase: Y590_13210.
  (S)-Malate <=> Fumarate. (S)-Malate <=> Fumarate + H2O (R01082, EC 4.2.1.2). Catalysed by fumarate hydratase, class II: fumC (Y590_12780).
  (S)-Malate <=> Oxaloacetate. (S)-Malate + FAD <=> Oxaloacetate + FADH2 (R01257, EC 1.1.5.4). Catalysed by malate dehydrogenase (quinone): Y590_07040.
  (S)-Lactate => Pyruvate. (S)-Lactate + 2 Ferricytochrome c <=> Pyruvate + 2 Ferrocytochrome c + 2 H+ (R00196, EC 1.1.2.3). Catalysed by L-lactate dehydrogenase (cytochrome): Y590_16535.
  Acetaldehyde <=> Acetate. Acetaldehyde + NAD+ + H2O <=> Acetate + NADH + H+ (R00710, EC 1.2.1.3). Catalysed by alcohol / (R,R)-butanediol / aldehyde dehydrogenase: Y590_17595.
  Acetaldehyde <=> Acetate. Acetaldehyde + NADP+ + H2O <=> Acetate + NADPH + H+ (R00711, EC 1.2.1.-). Catalysed by aldehyde dehydrogenase: Y590_16805.
  Ethanol <=> Acetaldehyde. Ethanol + NAD+ <=> Acetaldehyde + NADH + H+ (R00754, EC 1.1.1.1). Catalysed by alcohol / (R,R)-butanediol / aldehyde dehydrogenase: Y590_17595.
  (R)-S-Lactoylglutathione => (R)-Lactate. (R)-S-Lactoylglutathione + H2O <=> Glutathione + (R)-Lactate (R01736, EC 3.1.2.6). Catalysed by hydroxyacylglutathione hydrolase: Y590_11965, Y590_12300.
  Methylglyoxal => Pyruvate. Methylglyoxal + NAD+ + H2O <=> Pyruvate + NADH + H+ (R00203, EC 1.2.1.22). Catalysed by lactaldehyde dehydrogenase / glycolaldehyde dehydrogenase: Y590_05675.
  (S)-Lactaldehyde => (S)-Lactate. (S)-Lactaldehyde + NAD+ + H2O <=> (S)-Lactate + NADH + H+ (R01446, EC 1.2.1.22). Catalysed by lactaldehyde dehydrogenase / glycolaldehyde dehydrogenase: Y590_05675.
  (R)-S-Lactoylglutathione <=> Methylglyoxal. (R)-S-Lactoylglutathione <=> Glutathione + Methylglyoxal (R02530, EC 4.4.1.5). Catalysed by lactoylglutathione lyase: Y590_01700, Y590_05740, Y590_21410.
  Ethanol <=> Acetaldehyde. Ethanol + 2 Ferricytochrome c <=> 2 Ferrocytochrome c + Acetaldehyde + 2 H+ (R05198, EC 1.1.2.8). Catalysed by alcohol dehydrogenase (cytochrome c): Y590_05690.
  Ethanol <=> Acetaldehyde. Ethanol + 2 Ferricytochrome cL <=> Acetaldehyde + 2 Ferrocytochrome cL + 2 H+ (R09127, EC 1.1.2.7). Catalysed by methanol dehydrogenase (cytochrome c) subunit 1: Y590_20685; methanol dehydrogenase (cytochrome c) subunit 2: Y590_20670.

Modules complete in this genome
  Phosphate acetyltransferase-acetate kinase pathway, acetyl-CoA => acetate (M00579)
  CAM (Crassulacean acid metabolism), dark (M00168)
  Pyruvate oxidation, pyruvate => acetyl-CoA (M00307)
  CAM (Crassulacean acid metabolism), light (M00169)
